Others in Synechocystis sp. PCC 6803
Subsystem of data_sd07_AG (SysBioInra/RBApy), a genome-scale metabolic model of Synechocystis sp. PCC 6803. It holds 7 reactions and 2 genes.

reaction | equation | compartment | EC | gene rule | PMID
BAMPPALDOX: beta-Aminopropion aldehyde_NAD+ oxidoreductase | Nicotinamide adenine dinucleotide + H2O + beta-Aminopropion aldehyde → 2 H+ + Nicotinamide adenine dinucleotide - reduced + beta-Alanine | cytosplasm | 1.2.1.3 | slr0091 | -
LCARS: lacaldehyde reductase (S-propane-1,2-diol forming) | H+ + Nicotinamide adenine dinucleotide - reduced + L-Lactaldehyde ⇌ Nicotinamide adenine dinucleotide + (S)-Propane-1,2-diol | cytosplasm | 1.1.1.77 | slr0091 | -
G5SADs: L-glutamate 5-semialdehyde dehydratase (spontaneous) | L-Glutamate 5-semialdehyde → H+ + H2O + 1-Pyrroline-5-carboxylate | cytosplasm | - | - | -
CYSTL: cystathionine b-lyase | H2O + L-Cystathionine → Pyruvate + L-Homocysteine + Ammonium | cytosplasm | 4.4.1.18 | - | -
OMCDC: 2-Oxo-4-methyl-3-carboxypentanoate decarboxylation | H+ + 3-Carboxy-4-methyl-2-oxopentanoate → CO2 + 4-Methyl-2-oxopentanoate | cytosplasm | 2.2.1.6 | - | -
GCALDD: Glycolaldehyde dehydrogenase | Nicotinamide adenine dinucleotide + H2O + Glycolaldehyde → 2 H+ + Nicotinamide adenine dinucleotide - reduced + Glycolate | cytosplasm | 1.2.1.47 | slr0091 | -
FTR: ferredoxin_thioredoxin reductase | 2 H+ + 2 Reduced ferredoxin + Oxidized thioredoxin → 2 Oxidized ferredoxin + Reduced thioredoxin | cytosplasm | 1.18.-.- | sll0554 | -

Genes: slr0091, sll0554